Pathway: Microbial metabolism in diverse environments - Peribacillus butanolivorans (part 1 of 2)
KEGG pathway pbut01120
Organism: Peribacillus butanolivorans (Prokaryotes > Bacteria > Bacilli > Peribacillus)
Derived from the reference map by orthology, which does not show that the pathway is active here.
Class: Pathway map

Pentose phosphate pathway (Pentose phosphate cycle) (module M00004, complete in this genome):
1) beta-D-Glucose 6-phosphate <=> D-Glucono-1,5-lactone 6-phosphate. beta-D-Glucose 6-phosphate + NADP+ <=> D-Glucono-1,5-lactone 6-phosphate + NADPH + H+ (R02736, EC 1.1.1.363, 1.1.1.49). Catalysed by glucose-6-phosphate 1-dehydrogenase: DTO10_02835. Alternatively: beta-D-Glucose 6-phosphate + NAD+ <=> D-Glucono-1,5-lactone 6-phosphate + NADH + H+ (R10907, EC 1.1.1.363). Catalysed by glucose-6-phosphate 1-dehydrogenase: DTO10_02835.
2) D-Glucono-1,5-lactone 6-phosphate <=> 6-Phospho-D-gluconate. D-Glucono-1,5-lactone 6-phosphate + H2O <=> 6-Phospho-D-gluconate (R02035, EC 3.1.1.31). Catalysed by 6-phosphogluconolactonase: DTO10_00500.
3) 6-Phospho-D-gluconate <=> D-Ribulose 5-phosphate. 6-Phospho-D-gluconate + NADP+ <=> D-Ribulose 5-phosphate + CO2 + NADPH + H+ (R01528, EC 1.1.1.44). Catalysed by 6-phosphogluconate dehydrogenase: DTO10_02840, gnd (DTO10_13465). Alternatively: 6-Phospho-D-gluconate + NAD+ <=> D-Ribulose 5-phosphate + CO2 + NADH + H+ (R10221, EC 1.1.1.343). Catalysed by 6-phosphogluconate dehydrogenase: DTO10_02840, gnd.
4) D-Ribulose 5-phosphate <=> D-Xylulose 5-phosphate (R01529, EC 5.1.3.1). Catalysed by ribulose-phosphate 3-epimerase: DTO10_20310.
5) From the product of step 3: D-Ribulose 5-phosphate <=> D-Ribose 5-phosphate. D-Ribose 5-phosphate <=> D-Ribulose 5-phosphate (R01056, EC 5.3.1.6). Catalysed by ribose 5-phosphate isomerase A: DTO10_23455; ribose 5-phosphate isomerase B: rpiB (DTO10_10730).
6) D-Ribose 5-phosphate + D-Xylulose 5-phosphate <=> Sedoheptulose 7-phosphate + D-Glyceraldehyde 3-phosphate. Sedoheptulose 7-phosphate + D-Glyceraldehyde 3-phosphate <=> D-Ribose 5-phosphate + D-Xylulose 5-phosphate (R01641, EC 2.2.1.1). Catalysed by transketolase: tkt (DTO10_21940).
7) Sedoheptulose 7-phosphate + D-Glyceraldehyde 3-phosphate <=> D-Erythrose 4-phosphate + D-Fructose 6-phosphate (R08575, EC 2.2.1.2). Catalysed by transaldolase: fsa (DTO10_10865).
8) D-Erythrose 4-phosphate + D-Xylulose 5-phosphate <=> D-Fructose 6-phosphate + D-Glyceraldehyde 3-phosphate. D-Fructose 6-phosphate + D-Glyceraldehyde 3-phosphate <=> D-Erythrose 4-phosphate + D-Xylulose 5-phosphate (R01067, EC 2.2.1.1). Catalysed by transketolase: tkt.
9) D-Fructose 6-phosphate <=> alpha-D-Glucose 6-phosphate. alpha-D-Glucose 6-phosphate <=> D-Fructose 6-phosphate (R13199, EC 5.3.1.9). Catalysed by glucose-6-phosphate isomerase: DTO10_09195.
10) alpha-D-Glucose 6-phosphate <=> beta-D-Glucose 6-phosphate (R02739, EC 5.3.1.9). Catalysed by glucose-6-phosphate isomerase: DTO10_09195.

Formaldehyde assimilation, ribulose monophosphate pathway (module M00345, complete in this genome):
1) D-Ribulose 5-phosphate + Formaldehyde <=> D-arabino-Hex-3-ulose 6-phosphate (R05338, EC 4.1.2.43). Catalysed by 3-hexulose-6-phosphate synthase: DTO10_07700.
2) D-arabino-Hex-3-ulose 6-phosphate <=> D-Fructose 6-phosphate (R05339, EC 5.3.1.27). Catalysed by 6-phospho-3-hexuloisomerase: hxlB (DTO10_07695).
3) D-Fructose 6-phosphate <=> D-Fructose 1,6-bisphosphate. ATP + D-Fructose 6-phosphate <=> ADP + D-Fructose 1,6-bisphosphate (R00756, EC 2.7.1.11). Catalysed by 6-phosphofructokinase 1: pfkA (DTO10_05075).
4) D-Fructose 1,6-bisphosphate <=> D-Glyceraldehyde 3-phosphate. D-Fructose 1,6-bisphosphate <=> Glycerone phosphate + D-Glyceraldehyde 3-phosphate (R01068, EC 4.1.2.13). Catalysed by fructose-bisphosphate aldolase, class II: DTO10_10870, DTO10_16000.

Assimilatory sulfate reduction, sulfate => H2S (module M00176, complete in this genome):
1) Sulfate <=> Adenylyl sulfate. ATP + Sulfate <=> Diphosphate + Adenylyl sulfate (R00529, EC 2.7.7.4). Catalysed by sulfate adenylyltransferase: sat (DTO10_00300).
2) Adenylyl sulfate <=> 3'-Phosphoadenylyl sulfate. ATP + Adenylyl sulfate <=> ADP + 3'-Phosphoadenylyl sulfate (R00509, EC 2.7.1.25). Catalysed by adenylylsulfate kinase: cysC (DTO10_00295).
3) 3'-Phosphoadenylyl sulfate <=> Sulfite. Thioredoxin + 3'-Phosphoadenylyl sulfate <=> Thioredoxin disulfide + Sulfite + Adenosine 3',5'-bisphosphate (R02021, EC 1.8.4.8). Catalysed by phosphoadenosine phosphosulfate reductase: DTO10_00305.
4) Sulfite <=> Hydrogen sulfide. Hydrogen sulfide + 3 NADP+ + 3 H2O <=> Sulfite + 3 NADPH + 3 H+ (R00858, EC 1.8.1.2). Catalysed by sulfite reductase (NADPH) flavoprotein alpha-component: DTO10_25685; sulfite reductase (NADPH) hemoprotein beta-component: cysI (DTO10_25680).

Assimilatory nitrate reduction, nitrate => ammonia (module M00531, complete in this genome):
1) Nitrate <=> Nitrite. Nitrite + Acceptor + H2O <=> Nitrate + Reduced acceptor (R00798, EC 1.7.99.-). Catalysed by assimilatory nitrate reductase catalytic subunit: DTO10_23775.
2) Nitrite <=> Ammonia. Ammonia + 2 H2O + 6 Oxidized ferredoxin <=> Nitrite + 6 Reduced ferredoxin + 6 H+ (R00790, EC 1.7.7.1). Catalysed by ferredoxin-nitrite reductase: DTO10_00290.

Phosphate acetyltransferase-acetate kinase pathway, acetyl-CoA => acetate (module M00579, complete in this genome):
1) Acetyl-CoA <=> Acetyl phosphate. Acetyl-CoA + Orthophosphate <=> CoA + Acetyl phosphate (R00230, EC 2.3.1.8). Catalysed by phosphate acetyltransferase: pta (DTO10_11005).
2) Acetyl phosphate <=> Acetate. ATP + Acetate <=> ADP + Acetyl phosphate (R00315, EC 2.7.2.1). Catalysed by acetate kinase: DTO10_05175.

Reductive pentose phosphate cycle (Calvin cycle) (module M00165, partly present):
1) CO2 + D-Ribulose 1,5-bisphosphate <=> 3-Phospho-D-glycerate. Reaction R00024. No gene is listed for this step.
2) 3-Phospho-D-glycerate <=> 3-Phospho-D-glyceroyl phosphate. ATP + 3-Phospho-D-glycerate <=> ADP + 3-Phospho-D-glyceroyl phosphate (R01512, EC 2.7.2.3). Catalysed by phosphoglycerate kinase: pgk (DTO10_09950).
3) 3-Phospho-D-glyceroyl phosphate <=> D-Glyceraldehyde 3-phosphate. D-Glyceraldehyde 3-phosphate + Orthophosphate + NAD+ <=> 3-Phospho-D-glyceroyl phosphate + NADH + H+ (R01061, EC 1.2.1.12, 1.2.1.59). Catalysed by glyceraldehyde 3-phosphate dehydrogenase (phosphorylating): gap (DTO10_09955); glyceraldehyde-3-phosphate dehydrogenase (NAD(P)+) (phosphorylating): DTO10_04985. Alternatively: D-Glyceraldehyde 3-phosphate + Orthophosphate + NADP+ <=> 3-Phospho-D-glyceroyl phosphate + NADPH + H+ (R01063, EC 1.2.1.59). Catalysed by glyceraldehyde-3-phosphate dehydrogenase (NAD(P)+) (phosphorylating): DTO10_04985.
4) D-Glyceraldehyde 3-phosphate <=> Glycerone phosphate (R01015, EC 5.3.1.1). Catalysed by triosephosphate isomerase (TIM): DTO10_09945.
5) D-Glyceraldehyde 3-phosphate + Glycerone phosphate <=> D-Fructose 1,6-bisphosphate. Reaction R01068 (DTO10_10870, DTO10_16000), as in step 4 of module M00345.
6) D-Fructose 1,6-bisphosphate <=> D-Fructose 6-phosphate. D-Fructose 1,6-bisphosphate + H2O <=> D-Fructose 6-phosphate + Orthophosphate (R00762, EC 3.1.3.11). Catalysed by fructose-1,6-bisphosphatase II: glpX (DTO10_10855).
7) D-Fructose 6-phosphate + D-Glyceraldehyde 3-phosphate <=> D-Erythrose 4-phosphate + D-Xylulose 5-phosphate. Reaction R01067 (tkt), as in step 8 of module M00004.
8) D-Erythrose 4-phosphate + Glycerone phosphate <=> Sedoheptulose 1,7-bisphosphate. Sedoheptulose 1,7-bisphosphate <=> Glycerone phosphate + D-Erythrose 4-phosphate (R01829, EC 4.1.2.13). Catalysed by fructose-bisphosphate aldolase, class II: DTO10_10870, DTO10_16000.
9) From the product of step 7: D-Erythrose 4-phosphate + D-Fructose 6-phosphate <=> Sedoheptulose 7-phosphate + D-Glyceraldehyde 3-phosphate. Reaction R08575 (fsa), as in step 7 of module M00004.
10) From the product of step 8: Sedoheptulose 1,7-bisphosphate <=> Sedoheptulose 7-phosphate. Reaction R01845. No gene is listed for this step.
11) Sedoheptulose 7-phosphate + D-Glyceraldehyde 3-phosphate <=> D-Ribose 5-phosphate + D-Xylulose 5-phosphate. Reaction R01641 (tkt), as in step 6 of module M00004.
12) D-Ribose 5-phosphate <=> D-Ribulose 5-phosphate. Reaction R01056 (DTO10_23455, rpiB), as in step 5 of module M00004.
13) From the product of step 11: D-Xylulose 5-phosphate <=> D-Ribulose 5-phosphate. Reaction R01529 (DTO10_20310), as in step 4 of module M00004.
14) D-Ribulose 5-phosphate <=> D-Ribulose 1,5-bisphosphate. Reaction R01523. No gene is listed for this step.

Reductive citrate cycle (Arnon-Buchanan cycle) (module M00173, partly present):
1) Acetyl-CoA <=> Pyruvate. 2 Reduced ferredoxin + Acetyl-CoA + CO2 + 2 H+ <=> 2 Oxidized ferredoxin + Pyruvate + CoA (R01196, EC 1.2.7.11). Catalysed by 2-oxoglutarate/2-oxoacid ferredoxin oxidoreductase subunit alpha: DTO10_20995; 2-oxoglutarate/2-oxoacid ferredoxin oxidoreductase subunit beta: DTO10_21000.
2) Pyruvate <=> Phosphoenolpyruvate. Reaction R00199 or R00206. No gene is listed for this step.
3) Phosphoenolpyruvate <=> Oxaloacetate. Reaction R00345. No gene is listed for this step.
Alternative to steps 2-3: Pyruvate <=> Oxaloacetate. ATP + Pyruvate + HCO3- <=> ADP + Orthophosphate + Oxaloacetate (R00344, EC 6.4.1.1). Catalysed by pyruvate carboxylase: pyc (DTO10_19875).
4) Oxaloacetate <=> (S)-Malate. (S)-Malate + NAD+ <=> Oxaloacetate + NADH + H+ (R00342, EC 1.1.1.37). Catalysed by malate dehydrogenase: mdh (DTO10_05030).
5) (S)-Malate <=> Fumarate. (S)-Malate <=> Fumarate + H2O (R01082, EC 4.2.1.2). Catalysed by fumarate hydratase, class I: DTO10_14665; fumarate hydratase, class II: fumC (DTO10_17960).
6) Fumarate <=> Succinate. Quinone + Succinate <=> Hydroquinone + Fumarate (R02164, EC 1.3.5.1). Catalysed by succinate dehydrogenase flavoprotein subunit: DTO10_04740; succinate dehydrogenase iron-sulfur subunit: DTO10_04735; succinate dehydrogenase cytochrome b subunit: DTO10_04745.
7) Succinate <=> Succinyl-CoA. ATP + Succinate + CoA <=> ADP + Orthophosphate + Succinyl-CoA (R00405, EC 6.2.1.5). Catalysed by succinyl-CoA synthetase alpha subunit: DTO10_20520; succinyl-CoA synthetase beta subunit: DTO10_20515.
8) Succinyl-CoA <=> 2-Oxoglutarate. 2 Reduced ferredoxin + Succinyl-CoA + CO2 + 2 H+ <=> 2 Oxidized ferredoxin + 2-Oxoglutarate + CoA (R01197, EC 1.2.7.11, 1.2.7.3). Catalysed by 2-oxoglutarate/2-oxoacid ferredoxin oxidoreductase subunit alpha: DTO10_20995; 2-oxoglutarate/2-oxoacid ferredoxin oxidoreductase subunit beta: DTO10_21000.
9) 2-Oxoglutarate <=> Isocitrate. Isocitrate + NADP+ <=> 2-Oxoglutarate + CO2 + NADPH + H+ (R00267, EC 1.1.1.42). Catalysed by isocitrate dehydrogenase: DTO10_05035.
10) Isocitrate <=> cis-Aconitate. Isocitrate <=> cis-Aconitate + H2O (R01900, EC 4.2.1.3). Catalysed by aconitate hydratase A / 2-methylisocitrate dehydratase: acnA (DTO10_24150).
11) cis-Aconitate <=> Citrate. Citrate <=> cis-Aconitate + H2O (R01325, EC 4.2.1.3). Catalysed by aconitate hydratase A / 2-methylisocitrate dehydratase: acnA.
12) Citrate <=> (3S)-Citryl-CoA. Reaction R01322. No gene is listed for this step.
13) (3S)-Citryl-CoA <=> Oxaloacetate + Acetyl-CoA. Reaction R00354. No gene is listed for this step.

Phenylacetate degradation, phenylaxetate => acetyl-CoA/succinyl-CoA (module M00878, partly present):
1) Phenylacetic acid <=> Phenylacetyl-CoA. ATP + Phenylacetic acid + CoA <=> AMP + Diphosphate + Phenylacetyl-CoA (R02539, EC 6.2.1.30). Catalysed by phenylacetate-CoA ligase: paaF (DTO10_17400), DTO10_22345.
2) Phenylacetyl-CoA <=> 2-(1,2-Epoxy-1,2-dihydrophenyl)acetyl-CoA. Phenylacetyl-CoA + Oxygen + NADPH + H+ <=> 2-(1,2-Epoxy-1,2-dihydrophenyl)acetyl-CoA + H2O + NADP+ (R09838, EC 1.14.13.149). Catalysed by ring-1,2-phenylacetyl-CoA epoxidase subunit PaaA: DTO10_22110; ring-1,2-phenylacetyl-CoA epoxidase subunit PaaC: paaI (DTO10_17425); ring-1,2-phenylacetyl-CoA epoxidase subunit PaaD: paaJ (DTO10_17430).
3) 2-(1,2-Epoxy-1,2-dihydrophenyl)acetyl-CoA <=> 2-Oxepin-2(3H)-ylideneacetyl-CoA (R09837, EC 5.3.3.18). Catalysed by 2-(1,2-epoxy-1,2-dihydrophenyl)acetyl-CoA isomerase: DTO10_17445, DTO10_19430.
4) 2-Oxepin-2(3H)-ylideneacetyl-CoA <=> 3-Oxo-5,6-dehydrosuberyl-CoA semialdehyde. Reaction R09836. No gene is listed for this step.
5) 3-Oxo-5,6-dehydrosuberyl-CoA semialdehyde <=> 3-Oxo-5,6-dehydrosuberyl-CoA. Reaction R09820. No gene is listed for this step.
6) 3-Oxo-5,6-dehydrosuberyl-CoA <=> 5-Carboxy-2-pentenoyl-CoA. 3-Oxo-5,6-dehydrosuberyl-CoA + CoA <=> 5-Carboxy-2-pentenoyl-CoA + Acetyl-CoA (R09839, EC 2.3.1.223). Catalysed by 2-(1,2-epoxy-1,2-dihydrophenyl)acetyl-CoA isomerase: DTO10_17445, DTO10_19430.
7) 5-Carboxy-2-pentenoyl-CoA <=> (3S)-3-Hydroxyadipyl-CoA. 5-Carboxy-2-pentenoyl-CoA + H2O <=> (3S)-3-Hydroxyadipyl-CoA (R06942, EC 4.2.1.17). Catalysed by enoyl-CoA hydratase: DTO10_17440.
8) (3S)-3-Hydroxyadipyl-CoA <=> 3-Oxoadipyl-CoA. (3S)-3-Hydroxyadipyl-CoA + NAD+ <=> 3-Oxoadipyl-CoA + NADH + H+ (R06941, EC 1.1.1.157). Catalysed by 3-hydroxybutyryl-CoA dehydrogenase: DTO10_10915, DTO10_17455, DTO10_17605, DTO10_19400, DTO10_22130, DTO10_22135.
9) 3-Oxoadipyl-CoA <=> Succinyl-CoA. Succinyl-CoA + Acetyl-CoA <=> CoA + 3-Oxoadipyl-CoA (R00829, EC 2.3.1.16). Catalysed by acetyl-CoA acyltransferase: DTO10_09620, DTO10_15095.

Semi-phosphorylative Entner-Doudoroff pathway, gluconate => glycerate-3P (module M00308, partly present):
1) D-Gluconic acid <=> 2-Dehydro-3-deoxy-D-gluconate. Reaction R01538. No gene is listed for this step.
2) 2-Dehydro-3-deoxy-D-gluconate <=> 2-Dehydro-3-deoxy-6-phospho-D-gluconate. ATP + 2-Dehydro-3-deoxy-D-gluconate <=> ADP + 2-Dehydro-3-deoxy-6-phospho-D-gluconate (R01541, EC 2.7.1.45). Catalysed by 2-dehydro-3-deoxygluconokinase: DTO10_00725, DTO10_00765, DTO10_07710, DTO10_24390.
3) 2-Dehydro-3-deoxy-6-phospho-D-gluconate <=> D-Glyceraldehyde 3-phosphate + Pyruvate (R05605, EC 4.1.2.14). Catalysed by 2-dehydro-3-deoxyphosphogluconate aldolase / (4S)-4-hydroxy-2-oxoglutarate aldolase: eda (DTO10_00760).
4) D-Glyceraldehyde 3-phosphate <=> 3-Phospho-D-glyceroyl phosphate. Reaction R01061 (gap, DTO10_04985), as in step 3 of module M00165. Alternatively: Reaction R01063 (DTO10_04985), as in step 3 of module M00165.
5) 3-Phospho-D-glyceroyl phosphate <=> 3-Phospho-D-glycerate. Reaction R01512 (pgk), as in step 2 of module M00165.

Methylcitrate cycle (module M00982, partly present):
1) Oxaloacetate + Propanoyl-CoA <=> 2-Methylcitrate. 2-Methylcitrate + CoA <=> Propanoyl-CoA + Oxaloacetate + H2O (R00931, EC 2.3.3.5). Catalysed by 2-methylcitrate synthase: DTO10_05040.
2) 2-Methylcitrate <=> 2-Methyl-trans-aconitate. Reaction R11263. No gene is listed for this step.
3) 2-Methyl-trans-aconitate <=> (Z)-But-2-ene-1,2,3-tricarboxylate. Reaction R11264. No gene is listed for this step.
4) (Z)-But-2-ene-1,2,3-tricarboxylate <=> (2S,3R)-3-Hydroxybutane-1,2,3-tricarboxylate. (2S,3R)-3-Hydroxybutane-1,2,3-tricarboxylate <=> (Z)-But-2-ene-1,2,3-tricarboxylate + H2O (R04425, EC 4.2.1.99). Catalysed by aconitate hydratase A / 2-methylisocitrate dehydratase: acnA.
5) (2S,3R)-3-Hydroxybutane-1,2,3-tricarboxylate <=> Succinate. (2S,3R)-3-Hydroxybutane-1,2,3-tricarboxylate <=> Pyruvate + Succinate (R00409, EC 4.1.3.30). Catalysed by isocitrate/methylisocitrate lyase: DTO10_05055.
6) Succinate <=> Fumarate. Reaction R02164 (DTO10_04740, DTO10_04735, DTO10_04745), as in step 6 of module M00173.
7) Fumarate <=> (S)-Malate. Reaction R01082 (DTO10_14665, fumC), as in step 5 of module M00173.
8) (S)-Malate <=> Oxaloacetate. Reaction R00342 (mdh), as in step 4 of module M00173. Alternatively: (S)-Malate + Quinone <=> Oxaloacetate + Hydroquinone (R00361, EC 1.1.5.4). Catalysed by malate dehydrogenase (quinone): DTO10_06720.

Galacturonate degradation, bacteria, galacturonate => pyruvate + glyceraldehyde-3P (module M00631, partly present):
1) D-Galacturonate <=> D-Tagaturonate. Reaction R01983. No gene is listed for this step.
2) D-Tagaturonate <=> D-Altronate. D-Altronate + NAD+ <=> D-Tagaturonate + NADH + H+ (R02555, EC 1.1.1.58). Catalysed by tagaturonate reductase: DTO10_00675.
3) D-Altronate <=> 2-Dehydro-3-deoxy-D-gluconate. D-Altronate <=> 2-Dehydro-3-deoxy-D-gluconate + H2O (R01540, EC 4.2.1.7). Catalysed by altronate hydrolase: DTO10_00685; altronate dehydratase small subunit: DTO10_00805, DTO10_06820; altronate dehydratase large subunit: DTO10_00800, DTO10_06815.
4) 2-Dehydro-3-deoxy-D-gluconate <=> 2-Dehydro-3-deoxy-6-phospho-D-gluconate. Reaction R01541 (DTO10_00725, DTO10_00765, DTO10_07710, DTO10_24390), as in step 2 of module M00308.
5) 2-Dehydro-3-deoxy-6-phospho-D-gluconate <=> Pyruvate + D-Glyceraldehyde 3-phosphate. Reaction R05605 (eda), as in step 3 of module M00308.

Lysine degradation, bacteria, L-lysine => succinate (module M00956, partly present):
1) L-Lysine <=> Cadaverine. Reaction R00462. No gene is listed for this step.
2) Cadaverine <=> 5-Aminopentanal. Cadaverine + 2-Oxoglutarate <=> 5-Aminopentanal + L-Glutamate (R12214, EC 2.6.1.82). Catalysed by putrescine aminotransferase: DTO10_02355.
3) 5-Aminopentanal <=> 5-Aminopentanoate. Reaction R12215. No gene is listed for this step.
4) 5-Aminopentanoate <=> 5-Oxopentanoate. Reaction R02274. No gene is listed for this step.
5) 5-Oxopentanoate <=> Glutarate. 5-Oxopentanoate + NAD+ + H2O <=> Glutarate + NADH + H+ (R02401, EC 1.2.1.20). Catalysed by succinate-semialdehyde dehydrogenase / glutarate-semialdehyde dehydrogenase: DTO10_14385.
6) Glutarate + 2-Oxoglutarate <=> (S)-2-Hydroxyglutarate + Succinate. Glutarate + 2-Oxoglutarate + Oxygen <=> (S)-2-Hydroxyglutarate + Succinate + CO2 (R12216, EC 1.14.11.64). Catalysed by glutarate dioxygenase: DTO10_25105.
7) (S)-2-Hydroxyglutarate <=> 2-Oxoglutarate. (S)-2-Hydroxyglutarate + Quinone <=> 2-Oxoglutarate + Hydroquinone (R12217, EC 1.1.5.13). Catalysed by (S)-2-hydroxyglutarate dehydrogenase: DTO10_25090.

Ectoine biosynthesis, aspartate => ectoine (module M00033, partly present):
1) L-Aspartate <=> 4-Phospho-L-aspartate. ATP + L-Aspartate <=> ADP + 4-Phospho-L-aspartate (R00480, EC 2.7.2.4). Catalysed by aspartate kinase: DTO10_04755, DTO10_14315, DTO10_20870.
2) 4-Phospho-L-aspartate <=> L-Aspartate 4-semialdehyde. L-Aspartate 4-semialdehyde + Orthophosphate + NADP+ <=> 4-Phospho-L-aspartate + NADPH + H+ (R02291, EC 1.2.1.11). Catalysed by aspartate-semialdehyde dehydrogenase: asd (DTO10_20865).
3) L-Aspartate 4-semialdehyde <=> L-2,4-Diaminobutanoate. L-Glutamate + L-Aspartate 4-semialdehyde <=> 2-Oxoglutarate + L-2,4-Diaminobutanoate (R06977, EC 2.6.1.76). Catalysed by diaminobutyrate-2-oxoglutarate transaminase: DTO10_11485.
4) L-2,4-Diaminobutanoate <=> N(gamma)-Acetyldiaminobutyrate. Reaction R06978. No gene is listed for this step.
5) N(gamma)-Acetyldiaminobutyrate <=> Ectoine. Reaction R06979. No gene is listed for this step.

Benzoate degradation, cyclohexanecarboxylic acid =>pimeloyl-CoA (module M00540, partly present):
1) Cyclohexane-1-carboxylate <=> Cyclohexane-1-carbonyl-CoA. Cyclohexane-1-carboxylate + CoA + ATP <=> Cyclohexane-1-carbonyl-CoA + AMP + Diphosphate (R05620, EC 6.2.1.-). Catalysed by cyclohexanecarboxylate-CoA ligase: DTO10_24075.
2) Cyclohexane-1-carbonyl-CoA <=> Cyclohex-1-ene-1-carbonyl-CoA. Cyclohexane-1-carbonyl-CoA + Acceptor <=> Cyclohex-1-ene-1-carbonyl-CoA + Reduced acceptor (R05619, EC 1.3.-.-). Catalysed by cyclohexanecarboxyl-CoA dehydrogenase: DTO10_24060.
3) Cyclohex-1-ene-1-carbonyl-CoA <=> 2-Hydroxycyclohexane-1-carbonyl-CoA. Reaction R05600. No gene is listed for this step.
4) 2-Hydroxycyclohexane-1-carbonyl-CoA <=> 2-Oxocyclohexane-1-carbonyl-CoA. 2-Hydroxycyclohexane-1-carbonyl-CoA + NAD+ <=> 2-Oxocyclohexane-1-carbonyl-CoA + NADH + H+ (R05582, EC 1.1.1.-). Catalysed by 2-hydroxycyclohexanecarboxyl-CoA dehydrogenase: DTO10_24080.
5) 2-Oxocyclohexane-1-carbonyl-CoA <=> Pimeloyl-CoA. Reaction R05592. No gene is listed for this step.

Further reactions:
Acetyl-CoA <=> Malonyl-CoA. ATP + Acetyl-CoA + HCO3- <=> ADP + Orthophosphate + Malonyl-CoA (R00742, EC 6.4.1.2). Catalysed by acetyl-CoA carboxylase, biotin carboxylase subunit: accC (DTO10_03015), DTO10_16095, DTO10_24580; acetyl-CoA carboxylase carboxyl transferase subunit alpha: accA (DTO10_05080); acetyl-CoA carboxylase carboxyl transferase subunit beta: DTO10_05085; acetyl-CoA carboxylase biotin carboxyl carrier protein: accB (DTO10_03020), DTO10_16090, DTO10_24585.
3-Hydroxypropionyl-CoA <=> Propenoyl-CoA. 3-Hydroxypropionyl-CoA <=> Propenoyl-CoA + H2O (R03045, EC 4.2.1.17). Catalysed by enoyl-CoA hydratase: DTO10_17440.
Propenoyl-CoA <=> Propanoyl-CoA. Propanoyl-CoA + NADP+ <=> Propenoyl-CoA + NADPH + H+ (R00919, EC 1.3.1.-). Catalysed by acrylyl-CoA reductase (NADPH): DTO10_08955.
Propanoyl-CoA <=> (S)-Methylmalonyl-CoA. ATP + Propanoyl-CoA + HCO3- <=> ADP + Orthophosphate + (S)-Methylmalonyl-CoA (R01859, EC 6.4.1.3). Catalysed by propionyl-CoA carboxylase beta subunit: DTO10_02855.
(S)-Methylmalonyl-CoA <=> (R)-Methylmalonyl-CoA. (R)-Methylmalonyl-CoA <=> (S)-Methylmalonyl-CoA (R02765, EC 5.1.99.1). Catalysed by methylmalonyl-CoA/ethylmalonyl-CoA epimerase: mce (DTO10_02860).
(R)-Methylmalonyl-CoA <=> Succinyl-CoA (R00833, EC 5.4.99.2). Catalysed by methylmalonyl-CoA mutase: DTO10_02900, DTO10_02905.
Crotonoyl-CoA <=> (S)-3-Hydroxybutanoyl-CoA. (S)-3-Hydroxybutanoyl-CoA <=> Crotonoyl-CoA + H2O (R03026, EC 4.2.1.17). Catalysed by enoyl-CoA hydratase: DTO10_17440; enoyl-CoA hydratase: DTO10_04780.
(S)-3-Hydroxybutanoyl-CoA <=> Acetoacetyl-CoA. (S)-3-Hydroxybutanoyl-CoA + NAD+ <=> Acetoacetyl-CoA + NADH + H+ (R01975, EC 1.1.1.35). Catalysed by 3-hydroxyacyl-CoA dehydrogenase: DTO10_09625.
Acetoacetyl-CoA <=> Acetyl-CoA. 2 Acetyl-CoA <=> CoA + Acetoacetyl-CoA (R00238, EC 2.3.1.16, 2.3.1.9). Catalysed by acetyl-CoA C-acetyltransferase: DTO10_05490, DTO10_06435, DTO10_10920, DTO10_22170, DTO10_22180, DTO10_24500; acetyl-CoA acyltransferase: DTO10_09620, DTO10_15095.
Catechol <=> 2-Hydroxymuconate semialdehyde. Catechol + Oxygen <=> 2-Hydroxymuconate semialdehyde (R00816, EC 1.13.11.2). Catalysed by catechol 2,3-dioxygenase: DTO10_06030, DTO10_14020.
2-Hydroxymuconate <=> gamma-Oxalocrotonate (R03966, EC 5.3.2.6). Catalysed by 4-oxalocrotonate tautomerase: DTO10_10975.
4-Methylcatechol <=> 2-Hydroxy-5-methyl-cis,cis-muconic semialdehyde. 4-Methylcatechol + Oxygen <=> 2-Hydroxy-5-methyl-cis,cis-muconic semialdehyde (R05295, EC 1.13.11.2). Catalysed by catechol 2,3-dioxygenase: DTO10_06030, DTO10_14020.
2-Hydroxy-5-methyl-cis,cis-muconate <=> 2-Oxo-5-methyl-cis-muconate (R05389, EC 5.3.2.6). Catalysed by 4-oxalocrotonate tautomerase: DTO10_10975.
(R)-3-Hydroxybutanoyl-CoA <=> Crotonoyl-CoA. (R)-3-Hydroxybutanoyl-CoA <=> Crotonoyl-CoA + H2O (R03027, EC 4.2.1.55). Catalysed by 3-hydroxybutyryl-CoA dehydratase: DTO10_22600, DTO10_24050, DTO10_24065.
(2S)-Ethylmalonyl-CoA <=> (2R)-Ethylmalonyl-CoA (R09979, EC 5.1.99.1). Catalysed by methylmalonyl-CoA/ethylmalonyl-CoA epimerase: mce.
Oxaloacetate + Acetyl-CoA <=> Citrate. Citrate + CoA <=> Acetyl-CoA + H2O + Oxaloacetate (R00351, EC 2.3.3.5). Catalysed by 2-methylcitrate synthase: DTO10_05040.
Isocitrate <=> Oxalosuccinate. Isocitrate + NADP+ <=> Oxalosuccinate + NADPH + H+ (R01899, EC 1.1.1.42). Catalysed by isocitrate dehydrogenase: DTO10_05035.
Oxalosuccinate <=> 2-Oxoglutarate. Oxalosuccinate <=> 2-Oxoglutarate + CO2 (R00268, EC 1.1.1.42). Catalysed by isocitrate dehydrogenase: DTO10_05035.
2-Oxoglutarate <=> L-Glutamate. L-Glutamate + NADP+ + H2O <=> 2-Oxoglutarate + Ammonia + NADPH + H+ (R00248, EC 1.4.1.13, 1.4.1.4). Catalysed by glutamate dehydrogenase (NADP+): DTO10_11425; glutamate synthase (NADPH) large chain: DTO10_08395, DTO10_15220; glutamate synthase (NADPH) small chain: DTO10_08390.
Glycine <=> L-Serine. 5,10-Methylenetetrahydrofolate + Glycine + H2O <=> Tetrahydrofolate + L-Serine (R00945, EC 2.1.2.1). Catalysed by glycine hydroxymethyltransferase: DTO10_10720.
Hydroxypyruvate <=> D-Glycerate. D-Glycerate + NAD+ <=> Hydroxypyruvate + NADH + H+ (R01388, EC 1.1.1.26, 1.1.1.81). Catalysed by glyoxylate reductase: DTO10_18965; glyoxylate/hydroxypyruvate/2-ketogluconate reductase: DTO10_21965.
D-Glycerate <=> 2-Phospho-D-glycerate. D-Glycerate + ATP <=> 2-Phospho-D-glycerate + ADP (R08572, EC 2.7.1.165). Catalysed by glycerate 2-kinase: DTO10_25135.
2-Phospho-D-glycerate <=> Phosphoenolpyruvate. 2-Phospho-D-glycerate <=> Phosphoenolpyruvate + H2O (R00658, EC 4.2.1.11). Catalysed by enolase 1/2/3: DTO10_09935.
trans-3-Hydroxycinnamate <=> trans-2,3-Dihydroxycinnamate. trans-3-Hydroxycinnamate + Oxygen + NADH + H+ <=> trans-2,3-Dihydroxycinnamate + H2O + NAD+ (R06787, EC 1.14.13.127). Catalysed by 3-(3-hydroxy-phenyl)propionate hydroxylase: DTO10_22330.
Acetate <=> Acetyl-CoA. ATP + Acetate + CoA <=> AMP + Diphosphate + Acetyl-CoA (R00235, EC 6.2.1.1). Catalysed by acetyl-CoA synthetase: DTO10_05255, DTO10_05315.
10-Formyltetrahydrofolate <=> 5,10-Methenyltetrahydrofolate. 5,10-Methenyltetrahydrofolate + H2O <=> 10-Formyltetrahydrofolate + H+ (R01655, EC 3.5.4.9). Catalysed by methylenetetrahydrofolate dehydrogenase (NADP+) / methenyltetrahydrofolate cyclohydrolase: DTO10_03000.
5,10-Methenyltetrahydrofolate <=> 5,10-Methylenetetrahydrofolate. 5,10-Methylenetetrahydrofolate + NADP+ <=> 5,10-Methenyltetrahydrofolate + NADPH (R01220, EC 1.5.1.5). Catalysed by methylenetetrahydrofolate dehydrogenase (NADP+) / methenyltetrahydrofolate cyclohydrolase: DTO10_03000.
5,10-Methylenetetrahydrofolate <=> 5-Methyltetrahydrofolate. 5-Methyltetrahydrofolate + NAD+ <=> 5,10-Methylenetetrahydrofolate + NADH + H+ (R07168, EC 1.5.1.54). Catalysed by methionine synthase / methylenetetrahydrofolate reductase (NADH): DTO10_01200.
(2R)-O-Phospho-3-sulfolactate <=> (2R)-3-Sulfolactate. (2R)-O-Phospho-3-sulfolactate + H2O <=> (2R)-3-Sulfolactate + Orthophosphate (R05789, EC 3.1.3.71). Catalysed by 2-phosphosulfolactate phosphatase: DTO10_19420.
(2R)-3-Sulfolactate <=> 3-Sulfopyruvate. (2R)-3-Sulfolactate + NAD+ <=> 3-Sulfopyruvate + NADH + H+ (R07136, EC 1.1.1.37). Catalysed by malate dehydrogenase: mdh.
D-Galactonate <=> 2-Dehydro-3-deoxy-D-galactonate. D-Galactonate <=> 2-Dehydro-3-deoxy-D-galactonate + H2O (R03033, EC 4.2.1.6). Catalysed by galactonate dehydratase: DTO10_00790.
Ascorbate <=> L-Ascorbate 6-phosphate. Protein N(pi)-phospho-L-histidine + Ascorbate <=> Protein histidine + L-Ascorbate 6-phosphate (R07671, EC 2.7.1.194). Catalysed by ascorbate PTS system EIIB component: DTO10_07285, DTO10_07290; ascorbate PTS system EIIC component: DTO10_07280.
3-Oxopropanoate <=> Acetyl-CoA. 3-Oxopropanoate + CoA + NAD+ <=> Acetyl-CoA + CO2 + NADH + H+ (R00705, EC 1.2.1.18, 1.2.1.27). Catalysed by malonate-semialdehyde dehydrogenase (acetylating) / methylmalonate-semialdehyde dehydrogenase: mmsA (DTO10_00530), mmsA (DTO10_15980), mmsA (DTO10_26015).
3-Oxopropanoate <=> Acetyl-CoA. 3-Oxopropanoate + CoA + NADP+ <=> Acetyl-CoA + CO2 + NADPH + H+ (R00706, EC 1.2.1.18). Catalysed by malonate-semialdehyde dehydrogenase (acetylating) / methylmalonate-semialdehyde dehydrogenase: mmsA.
Oxaloacetate <=> Phosphoenolpyruvate. ATP + Oxaloacetate <=> ADP + Phosphoenolpyruvate + CO2 (R00341, EC 4.1.1.49). Catalysed by phosphoenolpyruvate carboxykinase (ATP): pckA (DTO10_08470).
2-Oxo-2,3-dihydrofuran-5-acetate <=> 3-Oxoadipate. 2-Oxo-2,3-dihydrofuran-5-acetate + H2O <=> 3-Oxoadipate (R02991, EC 3.1.1.24). Catalysed by 3-oxoadipate enol-lactonase: DTO10_24810, DTO10_24815.
